Pathway: beta-Lactam resistance - Streptomyces sp. JL2001
KEGG pathway stjl01501
Organism: Streptomyces sp. JL2001 (Prokaryotes > Bacteria > Actinomycetota > Streptomyces)
Derived from the reference map by orthology, which does not show that the pathway is active here.
Only part of this genome's gene assignments is listed here.
Class: Human Diseases > Drug resistance: antimicrobial

## Interactions and regulation (reference wiring, genes placed by orthology)
  bla inhibits beta-Lactam antibiotics.
  beta-Lactam antibiotics inhibits mrdA.
  beta-Lactam antibiotics indirectly activates ACE1OA_12480 [oppD]/ACE1OA_12505 [oppD].

## Genes
  mrdA (ACE1OA_22845): penicillin-binding protein 2 [K05515; EC 3.4.16.4]
  ACE1OA_12480: ABC transporter ATP-binding protein [K15583]
  ACE1OA_12505: ABC transporter ATP-binding protein [K15583]
  bla (ACE1OA_04065): beta-lactamase class A [K17836; EC 3.5.2.6]
